Starch and sucrose metabolism in Blautia nov ERR2230072
Subsystem of AGORA2 Blautia nov ERR2230072, a genome-scale metabolic model of Blautia nov ERR2230072, version 2.01. It holds 20 reactions and 17 genes.

reaction | equation | compartment | EC | gene rule | PMID
1,4-beta-D-Glucan glucohydrolase | cellobiose + H2O -> 2 D-glucose | cytosol | 3.2.1.21 | ERR2230072.contigs.RAST.CDS.770 or ERR2230072.contigs.RAST.CDS.856 or ERR2230072.contigs.RAST.CDS.1804 or ERR2230072.contigs.RAST.CDS.1300 or ERR2230072.contigs.RAST.CDS.855 or ERR2230072.contigs.RAST.CDS.2224 | -
beta-glucosidase (methyl-alpha-D-glucoside) | H2O + alpha-Methyl-D-glucoside <-> D-glucose + methanol | cytosol | 3.2.1.21 | ERR2230072.contigs.RAST.CDS.2224 or ERR2230072.contigs.RAST.CDS.855 or ERR2230072.contigs.RAST.CDS.1300 or ERR2230072.contigs.RAST.CDS.1804 or ERR2230072.contigs.RAST.CDS.856 or ERR2230072.contigs.RAST.CDS.770 | -
beta-glucosidase | H2O + beta-Methylglucoside <-> D-glucose + methanol | cytosol | 3.2.1.21 | ERR2230072.contigs.RAST.CDS.855 or ERR2230072.contigs.RAST.CDS.2224 or ERR2230072.contigs.RAST.CDS.770 or ERR2230072.contigs.RAST.CDS.856 or ERR2230072.contigs.RAST.CDS.1804 or ERR2230072.contigs.RAST.CDS.1300 | -
Maltodextrin glucosidase (dextrin) | Dextrin + 5 H2O -> 6 D-glucose | cytosol | 3.2.1.20 | ERR2230072.contigs.RAST.CDS.2236 | -
beta-fructofuranosidase | H2O + Sucrose 6-phosphate -> D-Fructose + D-Glucose 6-phosphate | cytosol | 3.2.1.26 | ERR2230072.contigs.RAST.CDS.607 or ERR2230072.contigs.RAST.CDS.2385 | -
glycogen synthase (ADPGlc) | ADP alpha-D-glucoside(2-) -> ADP + Glycogen + H+ | cytosol | 2.4.1.21 | ERR2230072.contigs.RAST.CDS.1338 | -
glycogen phosphorylase | Glycogen + phosphate -> D-Glucose 1-phosphate | cytosol | - | ERR2230072.contigs.RAST.CDS.966 or ERR2230072.contigs.RAST.CDS.1735 | -
Glucose-1-phosphate cytidylyltransferase (EC 2.7.7.33) | CTP + D-Glucose 1-phosphate + H+ <-> CDPglucose + Diphosphate | cytosol | 2.7.7.33 | ERR2230072.contigs.RAST.CDS.1112 | -
Isomaltose 6-alpha-D-glucanohydrolase | H2O + Isomaltose, Brachiose -> 2 D-glucose | cytosol | 3.2.1.10 | ERR2230072.contigs.RAST.CDS.2236 | -
Amylomaltase (maltotriose) | Maltose + maltotriose -> D-glucose + Maltotetraose | cytosol | 2.4.1.25 | ERR2230072.contigs.RAST.CDS.264 or ERR2230072.contigs.RAST.CDS.2720 | -
Amylomaltase (maltotetraose) | Maltose + Maltotetraose -> D-glucose + maltopentaose | cytosol | 2.4.1.25 | ERR2230072.contigs.RAST.CDS.264 or ERR2230072.contigs.RAST.CDS.2720 | -
Amylomaltase (maltopentaose) | Maltose + maltopentaose -> D-glucose + Maltohexaose | cytosol | 2.4.1.25 | ERR2230072.contigs.RAST.CDS.2720 or ERR2230072.contigs.RAST.CDS.264 | -
Amylomaltase (maltohexaose) | Maltose + Maltohexaose -> D-glucose + maltoheptaose | cytosol | 2.4.1.25 | ERR2230072.contigs.RAST.CDS.264 or ERR2230072.contigs.RAST.CDS.2720 | -
Maltodextrin glucosidase (maltoheptaose) | H2O + maltoheptaose -> D-glucose + Maltohexaose | cytosol | 3.2.1.1 | ERR2230072.contigs.RAST.CDS.2236 | -
Maltodextrin glucosidase (maltohexaose) | H2O + Maltohexaose -> D-glucose + maltopentaose | cytosol | 3.2.1.1 | ERR2230072.contigs.RAST.CDS.2236 | -
Maltodextrin glucosidase (maltopentaose) | H2O + maltopentaose -> D-glucose + Maltotetraose | cytosol | 3.2.1.1 | ERR2230072.contigs.RAST.CDS.2236 | -
Maltodextrin glucosidase (maltotetraose) | H2O + Maltotetraose -> D-glucose + maltotriose | cytosol | 3.2.1.1 | ERR2230072.contigs.RAST.CDS.2236 | -
Maltodextrin Glucosidase (Maltotriose) | H2O + maltotriose -> D-glucose + Maltose | cytosol | 3.2.1.20 | ERR2230072.contigs.RAST.CDS.2236 | -
Alpha-Glucosidase | H2O + Maltose -> 2 D-glucose | cytosol | 3.2.1.20 | ERR2230072.contigs.RAST.CDS.2236 or ERR2230072.contigs.RAST.CDS.2235 | -
maltose O-acetyltransferase | Acetyl-CoA + Maltose <-> Acetyl-maltose + CoA | cytosol | 2.3.1.79 | ERR2230072.contigs.RAST.CDS.257 | -